One subsystem of AGORA2 Clostridioides difficile BI1, a genome-scale metabolic model of Clostridioides difficile BI1, version 2.01: 12 reactions and 11 genes.

1. ATP phosphoribosyltransferase, EC 2.4.2.17
   ATP + 5-Phospho-alpha-D-ribose 1-diphosphate -> Diphosphate + 1-(5-Phosphoribosyl)-ATP  (cytosol)
   Genes: 699034.5.1497_2.peg

2. phosphoribosyl-ATP pyrophosphatase, EC 3.6.1.31
   H2O + 1-(5-Phosphoribosyl)-ATP -> H+ + Diphosphate + 1-(5-Phosphoribosyl)-AMP  (cytosol)
   Genes: 699034.5.1504_5_4.peg

3. phosphoribosyl-AMP cyclohydrolase, EC 3.5.4.19
   H2O + 1-(5-Phosphoribosyl)-AMP -> 1-(5-Phosphoribosyl)-5-[(5-phosphoribosylamino)methylideneamino]imidazole-4-carboxamide  (cytosol)
   Genes: 699034.5.1504_5_4.peg

4. 1-(5-phosphoribosyl)-5-[(5-phosphoribosylamino)methylideneamino)imidazole-4-carboxamide isomerase, EC 5.3.1.16
   1-(5-Phosphoribosyl)-5-[(5-phosphoribosylamino)methylideneamino]imidazole-4-carboxamide <-> 5-[(5-phospho-1-deoxyribulos-1-ylamino)methylideneamino]-1-(5-phosphoribosyl)imidazole-4-carboxamide  (cytosol)
   Genes: 699034.5.1502_6.peg

5. Imidazole-glycerol-3-phosphate synthase, EC 2.4.2.-
   L-glutamine + 5-[(5-phospho-1-deoxyribulos-1-ylamino)methylideneamino]-1-(5-phosphoribosyl)imidazole-4-carboxamide -> 5-Amino-1-(5-Phospho-D-ribosyl)imidazole-4-carboxamide + D-erythro-1-(Imidazol-4-yl)glycerol 3-phosphate + L-glutamate + H+  (cytosol)
   Genes: 699034.5.1501_7.peg

6. imidazoleglycerol-phosphate dehydratase, EC 4.2.1.19
   D-erythro-1-(Imidazol-4-yl)glycerol 3-phosphate -> H2O + 3-(Imidazol-4-yl)-2-oxopropyl phosphate  (cytosol)
   Genes: 699034.5.1500_8.peg

7. Histidinol-phosphate aminotransferase (EC 2.6.1.9)
   2-Oxoglutarate + L-Histidinol phosphate <-> L-glutamate + 3-(Imidazol-4-yl)-2-oxopropyl phosphate  (cytosol)
   Genes: 699034.5.1499_9.peg

8. histidinol-phosphatase, EC 3.1.3.15
   H2O + L-Histidinol phosphate -> L-Histidinol + phosphate  (cytosol)
   Genes: 699034.5.2195_11.peg or 699034.5.724_11.peg

9. histidinol dehydrogenase, EC 1.1.1.23
   H2O + L-Histidinol + 2 NAD+ -> 3 H+ + L-histidine + 2 NADH  (cytosol)
   Genes: 699034.5.1607_15.peg

10. L-histidinol:NAD+ oxidoreductase
   L-Histidinol + NAD+ <-> H+ + L-Histidinal + NADH  (cytosol)
   Genes: CDBI1_07775

11. L-histidinal:NAD+ oxidoreductase
   H2O + L-Histidinal + NAD+ -> 2 H+ + L-histidine + NADH  (cytosol)
   Genes: CDBI1_07775

12. Imidazole Acetaldeyde Dehydrogenase, EC 1.2.1.3
   H2O + imidazole-4-acetaldehyde + NAD+ -> 2 H+ + imidazol-4-ylacetate + NADH  (cytosol)
   Genes: CDBI1_10715

Subsystem: Histidine metabolism